Metabolic pathways - Momordica charantia (bitter melon) (part 1 of 13)
KEGG pathway mcha01100
Organism: Momordica charantia (bitter melon) (Eukaryotes > Plants > Eudicots > Cucumber family)
Derived from the reference map by orthology, which does not show that the pathway is active here.
Class: Pathway map

Fatty acid biosynthesis, elongation (module M00083, complete in this genome):
Step 1: Acetyl-[acyl-carrier protein] + Malonyl-[acyl-carrier protein] <=> Acetoacetyl-[acp]. Acetyl-[acyl-carrier protein] + Malonyl-[acyl-carrier protein] <=> Acetoacetyl-[acp] + CO2 + Acyl-carrier protein (R04355, EC 2.3.1.179). Catalysed by 3-oxoacyl-[acyl-carrier-protein] synthase II: KASI (111010743), 111016524, 111018117, 111021861.
Step 2: Acetoacetyl-[acp] <=> (3R)-3-Hydroxybutanoyl-[acyl-carrier protein]. (3R)-3-Hydroxybutanoyl-[acyl-carrier protein] + NADP+ <=> Acetoacetyl-[acp] + NADPH + H+ (R04533, EC 1.1.1.100). Catalysed by 3-oxoacyl-[acyl-carrier protein] reductase: 111004877, 111022892.
Step 3: (3R)-3-Hydroxybutanoyl-[acyl-carrier protein] <=> But-2-enoyl-[acyl-carrier protein]. (3R)-3-Hydroxybutanoyl-[acyl-carrier protein] <=> But-2-enoyl-[acyl-carrier protein] + H2O (R04428, EC 4.2.1.59). Catalysed by 3-hydroxyacyl-[acyl-carrier-protein] dehydratase: 111008425.
Step 4: But-2-enoyl-[acyl-carrier protein] <=> Butyryl-[acp]. Butyryl-[acp] + NAD+ <=> But-2-enoyl-[acyl-carrier protein] + NADH + H+ (R04429, EC 1.3.1.9). Catalysed by enoyl-[acyl-carrier protein] reductase I: 111021238, 111021451. Alternatively: Butyryl-[acp] + NADP+ <=> But-2-enoyl-[acyl-carrier protein] + NADPH + H+ (R04430, EC 1.3.1.10, 1.3.1.-). Catalysed by enoyl-[acyl-carrier protein] reductase I: 111021238, 111021451; mitochondrial enoyl-[acyl-carrier protein] reductase / trans-2-enoyl-CoA reductase: 111023547.
Step 5: Butyryl-[acp] + Malonyl-[acyl-carrier protein] <=> 3-Oxohexanoyl-[acp]. Butyryl-[acp] + Malonyl-[acyl-carrier protein] <=> 3-Oxohexanoyl-[acp] + CO2 + Acyl-carrier protein (R04952, EC 2.3.1.179). Catalysed by 3-oxoacyl-[acyl-carrier-protein] synthase II: KASI, 111016524, 111018117, 111021861.
Step 6: 3-Oxohexanoyl-[acp] <=> (3R)-3-Hydroxyhexanoyl-[acyl-carrier protein]. (3R)-3-Hydroxyhexanoyl-[acyl-carrier protein] + NADP+ <=> 3-Oxohexanoyl-[acp] + NADPH + H+ (R04953, EC 1.1.1.100). Catalysed by 3-oxoacyl-[acyl-carrier protein] reductase: 111004877, 111022892.
Step 7: (3R)-3-Hydroxyhexanoyl-[acyl-carrier protein] <=> trans-Hex-2-enoyl-[acp]. (3R)-3-Hydroxyhexanoyl-[acyl-carrier protein] <=> trans-Hex-2-enoyl-[acp] + H2O (R04954, EC 4.2.1.59). Catalysed by 3-hydroxyacyl-[acyl-carrier-protein] dehydratase: 111008425.
Step 8: trans-Hex-2-enoyl-[acp] <=> Hexanoyl-[acp]. Hexanoyl-[acp] + NAD+ <=> trans-Hex-2-enoyl-[acp] + NADH + H+ (R04955, EC 1.3.1.9). Catalysed by enoyl-[acyl-carrier protein] reductase I: 111021238, 111021451. Alternatively: Hexanoyl-[acp] + NADP+ <=> trans-Hex-2-enoyl-[acp] + NADPH + H+ (R04956, EC 1.3.1.10, 1.3.1.-). Catalysed by enoyl-[acyl-carrier protein] reductase I: 111021238, 111021451; mitochondrial enoyl-[acyl-carrier protein] reductase / trans-2-enoyl-CoA reductase: 111023547.
Step 9: Hexanoyl-[acp] + Malonyl-[acyl-carrier protein] <=> 3-Oxooctanoyl-[acp]. Hexanoyl-[acp] + Malonyl-[acyl-carrier protein] <=> 3-Oxooctanoyl-[acp] + CO2 + Acyl-carrier protein (R04957, EC 2.3.1.179). Catalysed by 3-oxoacyl-[acyl-carrier-protein] synthase II: KASI, 111016524, 111018117, 111021861.
Step 10: 3-Oxooctanoyl-[acp] <=> (3R)-3-Hydroxyoctanoyl-[acyl-carrier protein]. (3R)-3-Hydroxyoctanoyl-[acyl-carrier protein] + NADP+ <=> 3-Oxooctanoyl-[acp] + NADPH + H+ (R04536, EC 1.1.1.100). Catalysed by 3-oxoacyl-[acyl-carrier protein] reductase: 111004877, 111022892.
Step 11: (3R)-3-Hydroxyoctanoyl-[acyl-carrier protein] <=> trans-Oct-2-enoyl-[acp]. (3R)-3-Hydroxyoctanoyl-[acyl-carrier protein] <=> trans-Oct-2-enoyl-[acp] + H2O (R04537, EC 4.2.1.59). Catalysed by 3-hydroxyacyl-[acyl-carrier-protein] dehydratase: 111008425.
Step 12: trans-Oct-2-enoyl-[acp] <=> Octanoyl-[acp]. Octanoyl-[acp] + NAD+ <=> trans-Oct-2-enoyl-[acp] + NADH + H+ (R04958, EC 1.3.1.9). Catalysed by enoyl-[acyl-carrier protein] reductase I: 111021238, 111021451. Alternatively: Octanoyl-[acp] + NADP+ <=> trans-Oct-2-enoyl-[acp] + NADPH + H+ (R04959, EC 1.3.1.10, 1.3.1.-). Catalysed by enoyl-[acyl-carrier protein] reductase I: 111021238, 111021451; mitochondrial enoyl-[acyl-carrier protein] reductase / trans-2-enoyl-CoA reductase: 111023547.
Step 13: Octanoyl-[acp] + Malonyl-[acyl-carrier protein] <=> 3-Oxodecanoyl-[acp]. Octanoyl-[acp] + Malonyl-[acyl-carrier protein] <=> 3-Oxodecanoyl-[acp] + CO2 + Acyl-carrier protein (R04960, EC 2.3.1.179). Catalysed by 3-oxoacyl-[acyl-carrier-protein] synthase II: KASI, 111016524, 111018117, 111021861.
Step 14: 3-Oxodecanoyl-[acp] <=> (3R)-3-Hydroxydecanoyl-[acyl-carrier protein]. (3R)-3-Hydroxydecanoyl-[acyl-carrier protein] + NADP+ <=> 3-Oxodecanoyl-[acp] + NADPH (R04534, EC 1.1.1.100). Catalysed by 3-oxoacyl-[acyl-carrier protein] reductase: 111004877, 111022892.
Step 15: (3R)-3-Hydroxydecanoyl-[acyl-carrier protein] <=> trans-Dec-2-enoyl-[acp]. (3R)-3-Hydroxydecanoyl-[acyl-carrier protein] <=> trans-Dec-2-enoyl-[acp] + H2O (R04535, EC 4.2.1.59). Catalysed by 3-hydroxyacyl-[acyl-carrier-protein] dehydratase: 111008425.
Step 16: trans-Dec-2-enoyl-[acp] <=> Decanoyl-[acp]. Decanoyl-[acp] + NAD+ <=> trans-Dec-2-enoyl-[acp] + NADH + H+ (R04961, EC 1.3.1.9). Catalysed by enoyl-[acyl-carrier protein] reductase I: 111021238, 111021451. Alternatively: Decanoyl-[acp] + NADP+ <=> trans-Dec-2-enoyl-[acp] + NADPH + H+ (R04962, EC 1.3.1.10, 1.3.1.-). Catalysed by enoyl-[acyl-carrier protein] reductase I: 111021238, 111021451; mitochondrial enoyl-[acyl-carrier protein] reductase / trans-2-enoyl-CoA reductase: 111023547.
Step 17: Decanoyl-[acp] + Malonyl-[acyl-carrier protein] <=> 3-Oxododecanoyl-[acp]. Decanoyl-[acp] + Malonyl-[acyl-carrier protein] <=> 3-Oxododecanoyl-[acp] + CO2 + Acyl-carrier protein (R04963, EC 2.3.1.179). Catalysed by 3-oxoacyl-[acyl-carrier-protein] synthase II: KASI, 111016524, 111018117, 111021861.
Step 18: 3-Oxododecanoyl-[acp] <=> (3R)-3-Hydroxydodecanoyl-[acyl-carrier protein]. (3R)-3-Hydroxydodecanoyl-[acyl-carrier protein] + NADP+ <=> 3-Oxododecanoyl-[acp] + NADPH + H+ (R04964, EC 1.1.1.100). Catalysed by 3-oxoacyl-[acyl-carrier protein] reductase: 111004877, 111022892.
Step 19: (3R)-3-Hydroxydodecanoyl-[acyl-carrier protein] <=> trans-Dodec-2-enoyl-[acp]. (3R)-3-Hydroxydodecanoyl-[acyl-carrier protein] <=> trans-Dodec-2-enoyl-[acp] + H2O (R04965, EC 4.2.1.59). Catalysed by 3-hydroxyacyl-[acyl-carrier-protein] dehydratase: 111008425.
Step 20: trans-Dodec-2-enoyl-[acp] <=> Dodecanoyl-[acyl-carrier protein]. Dodecanoyl-[acyl-carrier protein] + NAD+ <=> trans-Dodec-2-enoyl-[acp] + NADH + H+ (R04724, EC 1.3.1.9). Catalysed by enoyl-[acyl-carrier protein] reductase I: 111021238, 111021451. Alternatively: Dodecanoyl-[acyl-carrier protein] + NADP+ <=> trans-Dodec-2-enoyl-[acp] + NADPH + H+ (R04725, EC 1.3.1.10, 1.3.1.-). Catalysed by enoyl-[acyl-carrier protein] reductase I: 111021238, 111021451; mitochondrial enoyl-[acyl-carrier protein] reductase / trans-2-enoyl-CoA reductase: 111023547.
Step 21: Dodecanoyl-[acyl-carrier protein] + Malonyl-[acyl-carrier protein] <=> 3-Oxotetradecanoyl-[acp]. Dodecanoyl-[acyl-carrier protein] + Malonyl-[acyl-carrier protein] <=> 3-Oxotetradecanoyl-[acp] + CO2 + Acyl-carrier protein (R04726, EC 2.3.1.179). Catalysed by 3-oxoacyl-[acyl-carrier-protein] synthase II: KASI, 111016524, 111018117, 111021861.
Step 22: 3-Oxotetradecanoyl-[acp] <=> (3R)-3-Hydroxytetradecanoyl-[acyl-carrier protein]. (3R)-3-Hydroxytetradecanoyl-[acyl-carrier protein] + NADP+ <=> 3-Oxotetradecanoyl-[acp] + NADPH + H+ (R04566, EC 1.1.1.100). Catalysed by 3-oxoacyl-[acyl-carrier protein] reductase: 111004877, 111022892.
Step 23: (3R)-3-Hydroxytetradecanoyl-[acyl-carrier protein] <=> trans-Tetradec-2-enoyl-[acp]. (3R)-3-Hydroxytetradecanoyl-[acyl-carrier protein] <=> trans-Tetradec-2-enoyl-[acp] + H2O (R04568, EC 4.2.1.59). Catalysed by 3-hydroxyacyl-[acyl-carrier-protein] dehydratase: 111008425.
Step 24: trans-Tetradec-2-enoyl-[acp] <=> Tetradecanoyl-[acp]. Tetradecanoyl-[acp] + NAD+ <=> trans-Tetradec-2-enoyl-[acp] + NADH + H+ (R04966, EC 1.3.1.9). Catalysed by enoyl-[acyl-carrier protein] reductase I: 111021238, 111021451. Alternatively: Tetradecanoyl-[acp] + NADP+ <=> trans-Tetradec-2-enoyl-[acp] + NADPH + H+ (R04967, EC 1.3.1.10, 1.3.1.-). Catalysed by enoyl-[acyl-carrier protein] reductase I: 111021238, 111021451; mitochondrial enoyl-[acyl-carrier protein] reductase / trans-2-enoyl-CoA reductase: 111023547.
Step 25: Tetradecanoyl-[acp] + Malonyl-[acyl-carrier protein] <=> 3-Oxohexadecanoyl-[acp]. Tetradecanoyl-[acp] + Malonyl-[acyl-carrier protein] <=> 3-Oxohexadecanoyl-[acp] + CO2 + Acyl-carrier protein (R04968, EC 2.3.1.179). Catalysed by 3-oxoacyl-[acyl-carrier-protein] synthase II: KASI, 111016524, 111018117, 111021861.
Step 26: 3-Oxohexadecanoyl-[acp] <=> (3R)-3-Hydroxypalmitoyl-[acyl-carrier protein]. (3R)-3-Hydroxypalmitoyl-[acyl-carrier protein] + NADP+ <=> 3-Oxohexadecanoyl-[acp] + NADPH + H+ (R04543, EC 1.1.1.100). Catalysed by 3-oxoacyl-[acyl-carrier protein] reductase: 111004877, 111022892.
Step 27: (3R)-3-Hydroxypalmitoyl-[acyl-carrier protein] <=> trans-Hexadec-2-enoyl-[acp]. (3R)-3-Hydroxypalmitoyl-[acyl-carrier protein] <=> trans-Hexadec-2-enoyl-[acp] + H2O (R04544, EC 4.2.1.59). Catalysed by 3-hydroxyacyl-[acyl-carrier-protein] dehydratase: 111008425.
Step 28: trans-Hexadec-2-enoyl-[acp] <=> Hexadecanoyl-[acp]. Hexadecanoyl-[acp] + NAD+ <=> trans-Hexadec-2-enoyl-[acp] + NADH + H+ (R04969, EC 1.3.1.9). Catalysed by enoyl-[acyl-carrier protein] reductase I: 111021238, 111021451. Alternatively: Hexadecanoyl-[acp] + NADP+ <=> trans-Hexadec-2-enoyl-[acp] + NADPH + H+ (R04970, EC 1.3.1.10, 1.3.1.-). Catalysed by enoyl-[acyl-carrier protein] reductase I: 111021238, 111021451; mitochondrial enoyl-[acyl-carrier protein] reductase / trans-2-enoyl-CoA reductase: 111023547.

beta-Oxidation (module M00087, complete in this genome):
Step 1: Palmitoyl-CoA <=> trans-Hexadec-2-enoyl-CoA. Palmitoyl-CoA + FAD <=> trans-Hexadec-2-enoyl-CoA + FADH2 (R01279, EC 1.3.3.6, 1.3.8.7). Catalysed by acyl-CoA oxidase: ACX2 (111008198), 111011101, ACX4 (111015009), ACX1 (111021959); acyl-CoA dehydrogenase: IBR3 (111009226).
Step 2: trans-Hexadec-2-enoyl-CoA <=> (S)-3-Hydroxyhexadecanoyl-CoA. (S)-3-Hydroxyhexadecanoyl-CoA <=> trans-Hexadec-2-enoyl-CoA + H2O (R04738, EC 4.2.1.17). Catalysed by enoyl-CoA hydratase: ECHIA (111009856); enoyl-CoA hydratase/3-hydroxyacyl-CoA dehydrogenase: 111009683, 111009902, AIM1 (111024216).
Step 3: (S)-3-Hydroxyhexadecanoyl-CoA <=> 3-Oxopalmitoyl-CoA. (S)-3-Hydroxyhexadecanoyl-CoA + NAD+ <=> 3-Oxopalmitoyl-CoA + NADH + H+ (R04737, EC 1.1.1.211, 1.1.1.35). Catalysed by enoyl-CoA hydratase/3-hydroxyacyl-CoA dehydrogenase: 111009683, 111009902, AIM1.
Step 4: 3-Oxopalmitoyl-CoA <=> Tetradecanoyl-CoA + Acetyl-CoA. Tetradecanoyl-CoA + Acetyl-CoA <=> CoA + 3-Oxopalmitoyl-CoA (R03991, EC 2.3.1.16). Catalysed by acetyl-CoA acyltransferase 1: 111009640, PKT4 (111016117), 111025546.
Step 5: Tetradecanoyl-CoA <=> trans-Tetradec-2-enoyl-CoA. Tetradecanoyl-CoA + FAD <=> trans-Tetradec-2-enoyl-CoA + FADH2 (R03990, EC 1.3.3.6, 1.3.8.7). Catalysed by acyl-CoA oxidase: ACX2, 111011101, ACX4, ACX1; acyl-CoA dehydrogenase: IBR3.
Step 6: trans-Tetradec-2-enoyl-CoA <=> (S)-3-Hydroxytetradecanoyl-CoA. (S)-3-Hydroxytetradecanoyl-CoA <=> trans-Tetradec-2-enoyl-CoA + H2O (R04740, EC 4.2.1.17). Catalysed by enoyl-CoA hydratase: ECHIA; enoyl-CoA hydratase/3-hydroxyacyl-CoA dehydrogenase: 111009683, 111009902, AIM1.
Step 7: (S)-3-Hydroxytetradecanoyl-CoA <=> 3-Oxotetradecanoyl-CoA. (S)-3-Hydroxytetradecanoyl-CoA + NAD+ <=> 3-Oxotetradecanoyl-CoA + NADH (R04739, EC 1.1.1.211, 1.1.1.35). Catalysed by enoyl-CoA hydratase/3-hydroxyacyl-CoA dehydrogenase: 111009683, 111009902, AIM1.
Step 8: 3-Oxotetradecanoyl-CoA <=> Lauroyl-CoA + Acetyl-CoA. Lauroyl-CoA + Acetyl-CoA <=> CoA + 3-Oxotetradecanoyl-CoA (R03858, EC 2.3.1.16). Catalysed by acetyl-CoA acyltransferase 1: 111009640, PKT4, 111025546.
Step 9: Lauroyl-CoA <=> 2-trans-Dodecenoyl-CoA. Lauroyl-CoA + FAD <=> 2-trans-Dodecenoyl-CoA + FADH2 (R03857, EC 1.3.3.6, 1.3.8.7). Catalysed by acyl-CoA oxidase: ACX2, 111011101, ACX4, ACX1; acyl-CoA dehydrogenase: IBR3.
Step 10: 2-trans-Dodecenoyl-CoA <=> (S)-3-Hydroxydodecanoyl-CoA. (S)-3-Hydroxydodecanoyl-CoA <=> 2-trans-Dodecenoyl-CoA + H2O (R04170, EC 4.2.1.17). Catalysed by enoyl-CoA hydratase: ECHIA; enoyl-CoA hydratase/3-hydroxyacyl-CoA dehydrogenase: 111009683, 111009902, AIM1.
Step 11: (S)-3-Hydroxydodecanoyl-CoA <=> 3-Oxododecanoyl-CoA. (S)-3-Hydroxydodecanoyl-CoA + NAD+ <=> 3-Oxododecanoyl-CoA + NADH + H+ (R04741, EC 1.1.1.211, 1.1.1.35). Catalysed by enoyl-CoA hydratase/3-hydroxyacyl-CoA dehydrogenase: 111009683, 111009902, AIM1.
Step 12: 3-Oxododecanoyl-CoA <=> Decanoyl-CoA + Acetyl-CoA. Decanoyl-CoA + Acetyl-CoA <=> CoA + 3-Oxododecanoyl-CoA (R04742, EC 2.3.1.16). Catalysed by acetyl-CoA acyltransferase 1: 111009640, PKT4, 111025546.
Step 13: Decanoyl-CoA <=> trans-Dec-2-enoyl-CoA. Decanoyl-CoA + FAD <=> trans-Dec-2-enoyl-CoA + FADH2 (R04754, EC 1.3.3.6, 1.3.8.7). Catalysed by acyl-CoA oxidase: ACX2, 111011101, ACX4, ACX1; acyl-CoA dehydrogenase: IBR3.
Step 14: trans-Dec-2-enoyl-CoA <=> (S)-Hydroxydecanoyl-CoA. (S)-Hydroxydecanoyl-CoA <=> trans-Dec-2-enoyl-CoA + H2O (R04744, EC 4.2.1.17). Catalysed by enoyl-CoA hydratase: ECHIA; enoyl-CoA hydratase/3-hydroxyacyl-CoA dehydrogenase: 111009683, 111009902, AIM1.
Step 15: (S)-Hydroxydecanoyl-CoA <=> 3-Oxodecanoyl-CoA. (S)-Hydroxydecanoyl-CoA + NAD+ <=> 3-Oxodecanoyl-CoA + NADH + H+ (R04743, EC 1.1.1.211, 1.1.1.35). Catalysed by enoyl-CoA hydratase/3-hydroxyacyl-CoA dehydrogenase: 111009683, 111009902, AIM1.
Step 16: 3-Oxodecanoyl-CoA <=> Octanoyl-CoA + Acetyl-CoA. Octanoyl-CoA + Acetyl-CoA <=> CoA + 3-Oxodecanoyl-CoA (R03778, EC 2.3.1.16). Catalysed by acetyl-CoA acyltransferase 1: 111009640, PKT4, 111025546.
Step 17: Octanoyl-CoA <=> trans-Oct-2-enoyl-CoA. Octanoyl-CoA + FAD <=> trans-Oct-2-enoyl-CoA + FADH2 (R03777, EC 1.3.3.6, 1.3.8.7). Catalysed by acyl-CoA oxidase: ACX2, 111011101, ACX4, ACX1; acyl-CoA dehydrogenase: IBR3.
Step 18: trans-Oct-2-enoyl-CoA <=> (S)-3-Hydroxyoctanoyl-CoA. (S)-3-Hydroxyoctanoyl-CoA <=> trans-Oct-2-enoyl-CoA + H2O (R04746, EC 4.2.1.17). Catalysed by enoyl-CoA hydratase: ECHIA; enoyl-CoA hydratase/3-hydroxyacyl-CoA dehydrogenase: 111009683, 111009902, AIM1.
Step 19: (S)-3-Hydroxyoctanoyl-CoA <=> 3-Oxooctanoyl-CoA. (S)-3-Hydroxyoctanoyl-CoA + NAD+ <=> 3-Oxooctanoyl-CoA + NADH + H+ (R04745, EC 1.1.1.211, 1.1.1.35). Catalysed by enoyl-CoA hydratase/3-hydroxyacyl-CoA dehydrogenase: 111009683, 111009902, AIM1.
Step 20: 3-Oxooctanoyl-CoA <=> Hexanoyl-CoA + Acetyl-CoA. Hexanoyl-CoA + Acetyl-CoA <=> CoA + 3-Oxooctanoyl-CoA (R04747, EC 2.3.1.16). Catalysed by acetyl-CoA acyltransferase 1: 111009640, PKT4, 111025546.
Step 21: Hexanoyl-CoA <=> trans-Hex-2-enoyl-CoA. Hexanoyl-CoA + FAD <=> trans-Hex-2-enoyl-CoA + FADH2 (R04751, EC 1.3.3.6, 1.3.8.7). Catalysed by acyl-CoA oxidase: ACX2, 111011101, ACX4, ACX1; acyl-CoA dehydrogenase: IBR3.
Step 22: trans-Hex-2-enoyl-CoA <=> (S)-Hydroxyhexanoyl-CoA. (S)-Hydroxyhexanoyl-CoA <=> trans-Hex-2-enoyl-CoA + H2O (R04749, EC 4.2.1.17). Catalysed by enoyl-CoA hydratase: ECHIA; enoyl-CoA hydratase/3-hydroxyacyl-CoA dehydrogenase: 111009683, 111009902, AIM1.
Step 23: (S)-Hydroxyhexanoyl-CoA <=> 3-Oxohexanoyl-CoA. (S)-Hydroxyhexanoyl-CoA + NAD+ <=> 3-Oxohexanoyl-CoA + NADH + H+ (R04748, EC 1.1.1.211, 1.1.1.35). Catalysed by enoyl-CoA hydratase/3-hydroxyacyl-CoA dehydrogenase: 111009683, 111009902, AIM1.
Step 24: 3-Oxohexanoyl-CoA <=> Butanoyl-CoA + Acetyl-CoA. Acetyl-CoA + Butanoyl-CoA <=> CoA + 3-Oxohexanoyl-CoA (R01177, EC 2.3.1.16, 2.3.1.9). Catalysed by acetyl-CoA C-acetyltransferase: ACAT2 (111007928), AACT1 (111012629); acetyl-CoA acyltransferase 1: 111009640, PKT4, 111025546.
Step 25: Butanoyl-CoA <=> Crotonoyl-CoA. Butanoyl-CoA + FAD <=> FADH2 + Crotonoyl-CoA (R01175, EC 1.3.3.6, 1.3.8.7). Catalysed by acyl-CoA oxidase: ACX2, 111011101, ACX4, ACX1; acyl-CoA dehydrogenase: IBR3.
Step 26: Crotonoyl-CoA <=> (S)-3-Hydroxybutanoyl-CoA. (S)-3-Hydroxybutanoyl-CoA <=> Crotonoyl-CoA + H2O (R03026, EC 4.2.1.17). Catalysed by enoyl-CoA hydratase: ECHIA; enoyl-CoA hydratase/3-hydroxyacyl-CoA dehydrogenase: 111009683, 111009902, AIM1.
Step 27: (S)-3-Hydroxybutanoyl-CoA <=> Acetoacetyl-CoA. (S)-3-Hydroxybutanoyl-CoA + NAD+ <=> Acetoacetyl-CoA + NADH + H+ (R01975, EC 1.1.1.35). Catalysed by enoyl-CoA hydratase/3-hydroxyacyl-CoA dehydrogenase: 111009683, 111009902, AIM1.
Step 28: Acetoacetyl-CoA <=> Acetyl-CoA. 2 Acetyl-CoA <=> CoA + Acetoacetyl-CoA (R00238, EC 2.3.1.16, 2.3.1.9). Catalysed by acetyl-CoA C-acetyltransferase: ACAT2, AACT1; acetyl-CoA acyltransferase 1: 111009640, PKT4, 111025546.

Phytosterol biosynthesis, squalene 2,3-epoxide => campesterol/sitosterol (module M00917, complete in this genome):
Step 1: (S)-2,3-Epoxysqualene <=> Cycloartenol (R03200, EC 5.4.99.8). Catalysed by cycloartenol synthase: 111009148.
Step 2: Cycloartenol <=> 24-Methylidenecycloartanol. Cycloartenol + S-Adenosyl-L-methionine <=> 24-Methylidenecycloartanol + S-Adenosyl-L-homocysteine (R07481, EC 2.1.1.41). Catalysed by sterol 24-C-methyltransferase: 111020326, 111020366.
Step 3: 24-Methylidenecycloartanol <=> 3beta-Hydroxy-4beta,14alpha-dimethyl-9beta,19-cyclo-5alpha-ergost-24(24(1))-en-4alpha-carboxylate. 24-Methylidenecycloartanol + 6 Ferrocytochrome b5 + 3 Oxygen + 6 H+ <=> 3beta-Hydroxy-4beta,14alpha-dimethyl-9beta,19-cyclo-5alpha-ergost-24(24(1))-en-4alpha-carboxylate + 6 Ferricytochrome b5 + 4 H2O (R12377, EC 1.14.18.10). Catalysed by plant 4,4-dimethylsterol C-4alpha-methyl-monooxygenase: 111020420.
Step 4: 3beta-Hydroxy-4beta,14alpha-dimethyl-9beta,19-cyclo-5alpha-ergost-24(24(1))-en-4alpha-carboxylate <=> Cycloeucalenone. 3beta-Hydroxy-4beta,14alpha-dimethyl-9beta,19-cyclo-5alpha-ergost-24(24(1))-en-4alpha-carboxylate + NAD+ <=> Cycloeucalenone + NADH + CO2 + H+ (R12371, EC 1.1.1.418). Catalysed by plant 3beta-hydroxysteroid-4alpha-carboxylate 3-dehydrogenase: 111004984, 111009273.
Step 5: Cycloeucalenone <=> Cycloeucalenol. Reaction R12399. No gene is listed for this step.
Step 6: Cycloeucalenol <=> Obtusifoliol (R03775, EC 5.5.1.9). Catalysed by cycloeucalenol cycloisomerase: CPI1 (111008866).
Step 7: Obtusifoliol <=> 4alpha-Methyl-5alpha-ergosta-8,14,24(28)-trien-3beta-ol. Obtusifoliol + 3 [Reduced NADPH---hemoprotein reductase] + 3 Oxygen <=> 4alpha-Methyl-5alpha-ergosta-8,14,24(28)-trien-3beta-ol + Formate + 3 [Oxidized NADPH---hemoprotein reductase] + 4 H2O (R05731, EC 1.14.14.154). Catalysed by sterol 14alpha-demethylase: CYP51G1 (111015169).
Step 8: 4alpha-Methyl-5alpha-ergosta-8,14,24(28)-trien-3beta-ol <=> 4alpha-Methylfecosterol. 4alpha-Methyl-5alpha-ergosta-8,14,24(28)-trien-3beta-ol + NADPH + H+ <=> 4alpha-Methylfecosterol + NADP+ (R07483, EC 1.3.1.70). Catalysed by Delta14-sterol reductase: FK (111014345).
Step 9: 4alpha-Methylfecosterol <=> 24-Methylenelophenol (R07484, EC 5.3.3.5). Catalysed by cholestenol Delta-isomerase: HYD1 (111024900).
Step 10: 24-Methylenelophenol <=> 24-Ethylidenelophenol. S-Adenosyl-L-methionine + 24-Methylenelophenol <=> S-Adenosyl-L-homocysteine + 24-Ethylidenelophenol (R05776, EC 2.1.1.143). Catalysed by 24-methylenesterol C-methyltransferase: 111010418.
Step 11: 24-Ethylidenelophenol <=> 4alpha-Carboxy-stigmasta-7,24(24(1))-dien-3beta-ol. 24-Ethylidenelophenol + 6 Ferrocytochrome b5 + 3 Oxygen + 6 H+ <=> 4alpha-Carboxy-stigmasta-7,24(24(1))-dien-3beta-ol + 6 Ferricytochrome b5 + 4 H2O (R12379, EC 1.14.18.11). Catalysed by plant 4alpha-monomethylsterol monooxygenase: 111024686.
Step 12: 4alpha-Carboxy-stigmasta-7,24(24(1))-dien-3beta-ol <=> Avenastenone. 4alpha-Carboxy-stigmasta-7,24(24(1))-dien-3beta-ol + NAD+ <=> Avenastenone + NADH + CO2 + H+ (R12376, EC 1.1.1.418). Catalysed by plant 3beta-hydroxysteroid-4alpha-carboxylate 3-dehydrogenase: 111004984, 111009273.
Step 13: Avenastenone <=> Delta7-Avenasterol. Reaction R12401. No gene is listed for this step.
Step 14: Delta7-Avenasterol <=> 5-Dehydroavenasterol. Delta7-Avenasterol + 2 Ferrocytochrome b5 + Oxygen + 2 H+ <=> 5-Dehydroavenasterol + 2 Ferricytochrome b5 + 2 H2O (R07486, EC 1.14.19.20). Catalysed by Delta7-sterol 5-desaturase: 111016898.
Step 15: 5-Dehydroavenasterol <=> Isofucosterol (R07487, EC 1.3.1.21). Catalysed by 7-dehydrocholesterol reductase: DWF5 (111016744).
Step 16: Isofucosterol <=> beta-Sitosterol. Isofucosterol + NADPH + H+ <=> beta-Sitosterol + NADP+ (R07488, EC 1.3.1.-). Catalysed by Delta24-sterol reductase: 111019723, 111020726.
Step 17: From the product of step 9: 24-Methylenelophenol <=> 3beta-Hydroxyergosta-7,24(24(1))-dien-4alpha-carboxylate. 24-Methylenelophenol + 6 Ferrocytochrome b5 + 3 Oxygen + 6 H+ <=> 3beta-Hydroxyergosta-7,24(24(1))-dien-4alpha-carboxylate + 6 Ferricytochrome b5 + 4 H2O (R12378, EC 1.14.18.11). Catalysed by plant 4alpha-monomethylsterol monooxygenase: 111024686.
Step 18: 3beta-Hydroxyergosta-7,24(24(1))-dien-4alpha-carboxylate <=> Episterone. 3beta-Hydroxyergosta-7,24(24(1))-dien-4alpha-carboxylate + NAD+ <=> Episterone + NADH + CO2 + H+ (R12375, EC 1.1.1.418). Catalysed by plant 3beta-hydroxysteroid-4alpha-carboxylate 3-dehydrogenase: 111004984, 111009273.
Step 19: Episterone <=> Episterol. Reaction R12400. No gene is listed for this step.
Step 20: Episterol <=> 5-Dehydroepisterol. Episterol + 2 Ferrocytochrome b5 + Oxygen + 2 H+ <=> 5-Dehydroepisterol + 2 Ferricytochrome b5 + 2 H2O (R07491, EC 1.14.19.20). Catalysed by Delta7-sterol 5-desaturase: 111016898.
Step 21: 5-Dehydroepisterol <=> 24-Methylenecholesterol (R07492, EC 1.3.1.21). Catalysed by 7-dehydrocholesterol reductase: DWF5.
Step 22: 24-Methylenecholesterol <=> Campesterol. 24-Methylenecholesterol + NADPH + H+ <=> Campesterol + NADP+ (R07493, EC 1.3.1.-). Catalysed by Delta24-sterol reductase: 111019723, 111020726.

Jasmonic acid biosynthesis (module M00113, complete in this genome):
Step 1: (9Z,12Z,15Z)-Octadecatrienoic acid <=> 13(S)-HPOT. (9Z,12Z,15Z)-Octadecatrienoic acid + Oxygen <=> 13(S)-HPOT (R07869, EC 1.13.11.12). Catalysed by lipoxygenase: 111013426, 111017305, 111017309, 111017327, 111017337, 111019373, LOX6 (111019743), 111021194, 111021205, 111021206, 111021225.
Step 2: 13(S)-HPOT <=> (9Z,15Z)-(13S)-12,13-Epoxyoctadeca-9,11,15-trienoic acid. 13(S)-HPOT <=> (9Z,15Z)-(13S)-12,13-Epoxyoctadeca-9,11,15-trienoic acid + H2O (R07863, EC 4.2.1.92). Catalysed by hydroperoxide dehydratase: 111008047.
Step 3: (9Z,15Z)-(13S)-12,13-Epoxyoctadeca-9,11,15-trienoic acid <=> (9S,13S,15Z)-12-Oxophyto-10,15-dienoate (R03402, EC 5.3.99.6). Catalysed by allene oxide cyclase: 111006717.
Step 4: (9S,13S,15Z)-12-Oxophyto-10,15-dienoate <=> (9S,13S,15Z)-12-Oxo-10,11-dihydrophyto-15-enoate. (9S,13S,15Z)-12-Oxo-10,11-dihydrophyto-15-enoate + NADP+ <=> (9S,13S,15Z)-12-Oxophyto-10,15-dienoate + NADPH + H+ (R03401, EC 1.3.1.42). Catalysed by 12-oxophytodienoic acid reductase: OPR3 (111016532), 111016681, 111020179.
Step 5: (9S,13S,15Z)-12-Oxo-10,11-dihydrophyto-15-enoate <=> OPC8-CoA. ATP + (9S,13S,15Z)-12-Oxo-10,11-dihydrophyto-15-enoate + CoA <=> AMP + Diphosphate + OPC8-CoA (R07887, EC 6.2.1.-). Catalysed by OPC-8:0 CoA ligase 1: 111010017.
Step 6: OPC8-CoA <=> trans-2-Enoyl-OPC8-CoA. OPC8-CoA + FAD <=> trans-2-Enoyl-OPC8-CoA + FADH2 (R07888, EC 1.3.3.6). Catalysed by acyl-CoA oxidase: ACX2, 111011101, ACX4, ACX1.
Step 7: trans-2-Enoyl-OPC8-CoA => 3-Oxo-OPC8-CoA. 3-Hydroxy-OPC8-CoA <=> trans-2-Enoyl-OPC8-CoA + H2O (R07889, EC 4.2.1.17). Catalysed by enoyl-CoA hydratase/3-hydroxyacyl-CoA dehydrogenase: 111009683, 111009902, AIM1. Alternatively: 3-Hydroxy-OPC8-CoA + NAD+ <=> 3-Oxo-OPC8-CoA + NADH + H+ (R07890, EC 1.1.1.211, 1.1.1.35). Catalysed by enoyl-CoA hydratase/3-hydroxyacyl-CoA dehydrogenase: 111009683, 111009902, AIM1.
Step 8: 3-Oxo-OPC8-CoA <=> OPC6-CoA. OPC6-CoA + Acetyl-CoA <=> CoA + 3-Oxo-OPC8-CoA (R07891, EC 2.3.1.16). Catalysed by acetyl-CoA acyltransferase 1: 111009640, PKT4, 111025546.
Step 9: OPC6-CoA <=> trans-2-Enoyl-OPC6-CoA. OPC6-CoA + FAD <=> trans-2-Enoyl-OPC6-CoA + FADH2 (R07892, EC 1.3.3.6). Catalysed by acyl-CoA oxidase: ACX2, 111011101, ACX4, ACX1.
Step 10: trans-2-Enoyl-OPC6-CoA => 3-Oxo-OPC6-CoA. 3-Hydroxy-OPC6-CoA <=> trans-2-Enoyl-OPC6-CoA + H2O (R07893, EC 4.2.1.17). Catalysed by enoyl-CoA hydratase/3-hydroxyacyl-CoA dehydrogenase: 111009683, 111009902, AIM1. Alternatively: 3-Hydroxy-OPC6-CoA + NAD+ <=> 3-Oxo-OPC6-CoA + NADH + H+ (R07894, EC 1.1.1.211, 1.1.1.35). Catalysed by enoyl-CoA hydratase/3-hydroxyacyl-CoA dehydrogenase: 111009683, 111009902, AIM1.
Step 11: 3-Oxo-OPC6-CoA <=> OPC4-CoA. OPC4-CoA + Acetyl-CoA <=> CoA + 3-Oxo-OPC6-CoA (R07895, EC 2.3.1.16). Catalysed by acetyl-CoA acyltransferase 1: 111009640, PKT4, 111025546.
Step 12: OPC4-CoA <=> trans-2-Enoyl-OPC4-CoA. OPC4-CoA + FAD <=> trans-2-Enoyl-OPC4-CoA + FADH2 (R07896, EC 1.3.3.6). Catalysed by acyl-CoA oxidase: ACX2, 111011101, ACX4, ACX1.
Step 13: trans-2-Enoyl-OPC4-CoA => 3-Oxo-OPC4-CoA. 3-Hydroxy-OPC4-CoA <=> trans-2-Enoyl-OPC4-CoA + H2O (R07897, EC 4.2.1.17). Catalysed by enoyl-CoA hydratase/3-hydroxyacyl-CoA dehydrogenase: 111009683, 111009902, AIM1. Alternatively: 3-Hydroxy-OPC4-CoA + NAD+ <=> 3-Oxo-OPC4-CoA + NADH + H+ (R07898, EC 1.1.1.211, 1.1.1.35). Catalysed by enoyl-CoA hydratase/3-hydroxyacyl-CoA dehydrogenase: 111009683, 111009902, AIM1.
Step 14: 3-Oxo-OPC4-CoA <=> (+)-7-Isojasmonic acid CoA. (+)-7-Isojasmonic acid CoA + Acetyl-CoA <=> CoA + 3-Oxo-OPC4-CoA (R07899, EC 2.3.1.16). Catalysed by acetyl-CoA acyltransferase 1: 111009640, PKT4, 111025546.
Step 15: (+)-7-Isojasmonic acid CoA <=> (+)-7-Isojasmonic acid. Reaction R07902. No gene is listed for this step.

N-glycan precursor biosynthesis (module M00055, complete in this genome):
Step 1: Dolichyl phosphate <=> N-Acetyl-D-glucosaminyldiphosphodolichol. UDP-N-acetyl-alpha-D-glucosamine + Dolichyl phosphate <=> UMP + N-Acetyl-D-glucosaminyldiphosphodolichol (R05969, EC 2.7.8.15). Catalysed by UDP-N-acetylglucosamine--dolichyl-phosphate N-acetylglucosaminephosphotransferase: 111021311.
Step 2: N-Acetyl-D-glucosaminyldiphosphodolichol <=> N,N'-Chitobiosyldiphosphodolichol. UDP-N-acetyl-D-glucosamine + N-Acetyl-D-glucosaminyldiphosphodolichol <=> UDP + N,N'-Chitobiosyldiphosphodolichol (R05970, EC 2.4.1.141). Catalysed by beta-1,4-N-acetylglucosaminyltransferase: 111026170; beta-1,4-N-acetylglucosaminyltransferase: 111014889.
Step 3: N,N'-Chitobiosyldiphosphodolichol <=> (GlcNAc)2 (Man)1 (PP-Dol)1. GDP-D-mannose + N,N'-Chitobiosyldiphosphodolichol <=> GDP + G00003 (R05972, EC 2.4.1.142). Catalysed by beta-1,4-mannosyltransferase: 111017980.
Step 4: (GlcNAc)2 (Man)1 (PP-Dol)1 <=> (GlcNAc)2 (Man)2 (PP-Dol)1. GDP-D-mannose + G00003 <=> GDP + G00004 (R05973, EC 2.4.1.132). Catalysed by alpha-1,3/alpha-1,6-mannosyltransferase: 111012924.
Step 5: (GlcNAc)2 (Man)2 (PP-Dol)1 <=> (GlcNAc)2 (Man)3 (PP-Dol)1. GDP-D-mannose + G00004 <=> GDP + G00005 (R06238, EC 2.4.1.257). Catalysed by alpha-1,3/alpha-1,6-mannosyltransferase: 111012924.
Step 6: (GlcNAc)2 (Man)3 (PP-Dol)1 <=> (GlcNAc)2 (Man)4 (PP-Dol)1. G00005 + GDP-D-mannose <=> G10526 + GDP (R06127, EC 2.4.1.131). Catalysed by alpha-1,2-mannosyltransferase: LEW3 (111015919).
Step 7: (GlcNAc)2 (Man)4 (PP-Dol)1 <=> (GlcNAc)2 (Man)5 (PP-Dol)1. G10526 + GDP-D-mannose <=> G00006 + GDP (R06128, EC 2.4.1.131). Catalysed by alpha-1,2-mannosyltransferase: LEW3.
Step 8: (GlcNAc)2 (Man)5 (PP-Dol)1 <=> (GlcNAc)2 (Man)6 (PP-Dol)1. Dolichyl phosphate D-mannose + G00006 <=> Dolichyl phosphate + G10595 (R06258, EC 2.4.1.258). Catalysed by alpha-1,3-mannosyltransferase: ALG3 (111020823).
Step 9: (GlcNAc)2 (Man)6 (PP-Dol)1 <=> (GlcNAc)2 (Man)7 (PP-Dol)1. Dolichyl phosphate D-mannose + G10595 <=> Dolichyl phosphate + G10596 (R06259, EC 2.4.1.259). Catalysed by alpha-1,2-mannosyltransferase: EBS3 (111011108).
Step 10: (GlcNAc)2 (Man)7 (PP-Dol)1 <=> (GlcNAc)2 (Man)8 (PP-Dol)1. Dolichyl phosphate D-mannose + G10596 <=> Dolichyl phosphate + G10597 (R06260, EC 2.4.1.260). Catalysed by alpha-1,6-mannosyltransferase: ALG12 (111022781).
